Glycerophospholipid metabolism in Halanaerobium sp. (strain sapolanicus)
Subsystem of Path2Models BMID000000141794, a genome-scale metabolic model of Halanaerobium sp. (strain sapolanicus). It holds 18 reactions and 34 genes.
The model assigns no subsystems; reactions are grouped by the KEGG pathway of their KEGG reaction, so a group may be only a fragment of its pathway. Arrows are two-way because the pipeline did not curate directions.

1. sn-Glycero-3-phosphoethanolamine glycerophosphohydrolase, EC 3.1.4.2, 3.1.4.46
   H2O + sn-glycero-3-phosphoethanolamine zwitterion <=> H(+) + ethanolamine + sn-glycerol 3-phosphate(2-)  (intracellular)
   Genes: Halsa_0488 or Halsa_0493 or Halsa_0687

2. ethanolamine ammonia-lyase (acetaldehyde-forming), EC 4.3.1.7
   NH4(+) + acetaldehyde <=> ethanolamine  (intracellular)
   Genes: Halsa_2080 or Halsa_2081 or Halsa_2082 or Halsa_2083 or MetaCyc_GHYV_2145_MONOMER or MetaCyc_GHYV_2146_MONOMER or MetaCyc_GHYV_2147_MONOMER

3. acyl-CoA:sn-glycerol-3-phosphate 1-O-acyltransferase, EC 2.3.1.15
   CoA + 1-acyl-sn-glycerol 3-phosphate <=> acyl-CoA + sn-glycerol 3-phosphate(2-)  (intracellular)
   Genes: Halsa_1541 or Halsa_1552 or MetaCyc_GHYV_1574_MONOMER

4. acyl-CoA:1-acyl-sn-glycerol-3-phosphate 2-O-acyltransferase, EC 2.3.1.51
   a 1,2-diacylglycerol-3-phosphate + CoA <=> 1-acyl-sn-glycerol 3-phosphate + acyl-CoA  (intracellular)
   Genes: Halsa_1545 or MetaCyc_GHYV_1578_MONOMER

5. sn-Glycerol-3-phosphate:NAD+ 2-oxidoreductase, EC 1.1.1.261, 1.1.1.8, 1.1.1.94
   H(+) + NADH(2-) + glycerone phosphate <=> sn-glycerol 3-phosphate(2-) + NAD(+)  (intracellular)
   Genes: Halsa_1540

6. sn-Glycerol-3-phosphate:NADP+ 2-oxidoreductase, EC 1.1.1.261, 1.1.1.94
   H(+) + NADPH + glycerone phosphate <=> NADP(+) + sn-glycerol 3-phosphate(2-)  (intracellular)
   Genes: Halsa_1540 or MetaCyc_GHYV_1573_MONOMER

7. sn-Glycerol-3-phosphate:(acceptor) 2-oxidoreductase, EC 1.1.5.3, 1.1.99.5
   H(+) + sn-glycerol 3-phosphate(2-) + FAD <=> H(+) + FADH2 + glycerone phosphate  (intracellular)
   Genes: Halsa_0010 or Halsa_1155 or Halsa_1625

8. sn-Glycerol-1-phosphate:NADP 2-oxidoreductase, EC 1.1.1.261
   H(+) + NADPH + glycerone phosphate <=> sn-glycerol 1-phosphate(2-) + NADP(+)  (intracellular)
   Genes: MetaCyc_GHYV_687_MONOMER

9. Phosphatidylglycerophosphate phosphohydrolase, EC 3.1.3.27
   H2O + 3-(3-sn-phosphatidyl)-sn-glycerol 1-phosphate <=> sn-glycerol 3-phosphate(2-) + phosphate  (intracellular)
   Genes: Halsa_1280 or MetaCyc_GHYV_1293_MONOMER or MetaCyc_GHYV_1826_MONOMER

10. sn-Glycero-3-phosphocholine glycerophosphohydrolase, EC 3.1.4.2, 3.1.4.46
   H2O + L-alpha-glycerophosphocholine <=> H(+) + sn-glycerol 3-phosphate(2-) + choline  (intracellular)
   Genes: Halsa_0488 or Halsa_0493 or Halsa_0687

11. CDP-diacylglycerol:sn-glycerol-3-phosphate 3-phosphatidyltransferase, EC 2.7.8.5
   H(+) + CMP + 3-(3-sn-phosphatidyl)-sn-glycerol 1-phosphate <=> a CDP-diacylglycerol + sn-glycerol 3-phosphate(2-)  (intracellular)
   Genes: Halsa_1281 or Halsa_1535 or MetaCyc_GHYV_1294_MONOMER

12. CTP:phosphatidate cytidyltransferase, EC 2.7.7.41
   H(+) + diphosphate(3-) + a CDP-diacylglycerol <=> H(+) + a 1,2-diacylglycerol-3-phosphate + CTP(3-)  (intracellular)
   Genes: Halsa_1338 or MetaCyc_GHYV_1358_MONOMER

13. ATP:1,2-diacylglycerol 3-phosphotransferase, EC 2.7.1.107
   H(+) + a 1,2-diacylglycerol-3-phosphate + ADP <=> ATP + 1,2-diacyl-sn-glycerol  (intracellular)
   Genes: Halsa_1672 or MetaCyc_GHYV_987_MONOMER or MetaCyc_GHYV_1713_MONOMER or MetaCyc_GHYV_1765_MONOMER

14. 1,2-diacyl-sn-glycerol 3-phosphate phosphohydrolase, EC 3.1.3.4, 3.1.3.81
   1,2-diacyl-sn-glycerol + phosphate <=> a 1,2-diacylglycerol-3-phosphate + H2O  (intracellular)
   Genes: Halsa_1672

15. CTP:1,2-diacyl-sn-glycerol 3-phosphotransferase, EC 2.7.1.174
   H(+) + a 1,2-diacylglycerol-3-phosphate + CDP <=> 1,2-diacyl-sn-glycerol + CTP(3-)  (intracellular)
   Genes: Halsa_1672

16. CTP:sn-glycerol-3-phosphate cytidylyltransferase, EC 2.7.7.39
   H(+) + diphosphate(3-) + CDP-glycerol(2-) <=> H(+) + CTP(3-) + sn-glycerol 3-phosphate(2-)  (intracellular)

17. CDP-diacylglycerol:phosphatidylglycerol 3-phosphatidyltransferase, EC 2.7.8.-, 2.7.8.5
   H(+) + CMP + a cardiolipin <=> a CDP-diacylglycerol + sn-glycerol 3-phosphate(2-)  (intracellular)
   Genes: Halsa_0097

18. R07390, EC 2.7.8.-
   alditol + a cardiolipin <=> 2 sn-glycerol 3-phosphate(2-)  (intracellular)
   Genes: Halsa_0097

Genes: Halsa_1545, MetaCyc_GHYV_1578_MONOMER, Halsa_1541, Halsa_1552, MetaCyc_GHYV_1574_MONOMER, Halsa_1672, MetaCyc_GHYV_987_MONOMER, MetaCyc_GHYV_1713_MONOMER, MetaCyc_GHYV_1765_MONOMER, Halsa_0488, Halsa_0493, Halsa_0687, Halsa_1540, MetaCyc_GHYV_1573_MONOMER, Halsa_0010, Halsa_1155, Halsa_1625, Halsa_2080, Halsa_2081, Halsa_2082, Halsa_2083, MetaCyc_GHYV_2145_MONOMER, MetaCyc_GHYV_2146_MONOMER, MetaCyc_GHYV_2147_MONOMER, Halsa_1280, MetaCyc_GHYV_1293_MONOMER, MetaCyc_GHYV_1826_MONOMER, Halsa_1338, MetaCyc_GHYV_1358_MONOMER, Halsa_1281, Halsa_1535, MetaCyc_GHYV_1294_MONOMER, Halsa_0097, MetaCyc_GHYV_687_MONOMER